C_beijerinckii_791 (DriesClose/Validation-PaRMMoSaHN): peptidoglycan maturation (meso-diaminopimelate containing)
Organism: an organism or community that the file does not name
5 reactions and 3 genes.

1. murein D,D-carboxypeptidase (murein5p5p) (periplasm) (rxn08892_c0), EC 3.4.16.4
   H2O + two linked disacharide pentapeptide murein units (uncrosslinked, middle of chain) <-> D-Alanine + two linked disacharide pentapeptide and tetrapeptide murein units (uncrosslinked, middle of chain)  (cytosol)
   Genes: HFBJIN_08540 or HFBJIN_08545 or HFBJIN_24715

2. murein D,D-carboxypeptidase (murein5px4p) (periplasm) (rxn08890_c0), EC 3.4.16.4
   D-Alanine + two disacharide linked murein units, tetrapeptide corsslinked tetrapeptide (A2pm->D-ala) (middle of chain) -> H2O + two disacharide linked murein units, pentapeptide crosslinked tetrapeptide (A2pm->D-ala) (middle of chain)  (cytosol)
   Genes: HFBJIN_08540 or HFBJIN_08545 or HFBJIN_24715

3. murein D,D-carboxypeptidase (murein5px4px4p) (periplasm) (rxn08891_c0), EC 3.4.16.4
   D-Alanine + three disacharide linked murein units (tetrapeptide crosslinked tetrapeptide (A2pm->D-ala) & tetrapeptide corsslinked tetrapeptide (A2pm->D-ala)) (middle of chain) -> H2O + three disacharide linked murein units (pentapeptide crosslinked tetrapeptide (A2pm->D-ala) tetrapeptide corsslinked tetrapeptide (A2pm->D-ala)) (middle of chain)  (cytosol)
   Genes: HFBJIN_08540 or HFBJIN_08545 or HFBJIN_24715

4. murein D,D-carboxypeptidase (murein5p4p) (periplasm) (rxn08893_c0), EC 3.4.16.4
   H2O + two linked disacharide pentapeptide and tetrapeptide murein units (uncrosslinked, middle of chain) <-> D-Alanine + two linked disacharide tetrapeptide murein units (uncrosslinked, middle of chain)  (cytosol)
   Genes: HFBJIN_08540 or HFBJIN_08545 or HFBJIN_24715

5. murein D,D-carboxypeptidase (murein5p3p) (periplasm) (rxn08894_c0), EC 3.4.16.4
   H2O + two linked disacharide pentapeptide and tripeptide murein units (uncrosslinked, middle of chain) <-> D-Alanine + two linked disacharide tetrapeptide and tripeptide murein units (uncrosslinked, middle of chain)  (cytosol)
   Genes: HFBJIN_08540 or HFBJIN_08545 or HFBJIN_24715

Genes: HFBJIN_08540, HFBJIN_08545, HFBJIN_24715